Cardiolipin Biosynthesis CL(14:1(11Z)/16:0/16:1(9Z)/24:1(9Z)) (SMP0009153, PW010011)

Organism: Saccharomyces cerevisiae
Category: Metabolic

Description:
The biosynthesis of cardiolipin (CL) begins in the endoplasmic reticulum. Glycerone phosphate interacts with an NADPH resulting in the release of NADP and glycerol 3-phosphate. Glycerol 3-phosphate reacts with glycerol-3-phosphate O-acyltransferase resulting in the release of 1-acyl-sn-glycerol 3-phosphate (lysophosphatidic acid or LysoPA). The resulting compound reacts with an acyl-CoA via lysophosphatidate acyltransferase, resulting in the release of a phosphatidic acid (PA or 1,2-diacyl-sn-glycerol 3-phosphate). Phosphatidic acid is transported to the mitochondrial outer membrane. Once in, it gets transported into the mitochondrial inner membrane. The phosphatidic acid reacts with cytidine triphosphate through a phosphatidate cytidyltransferase resulting in the release of a CDP-diacylglycerol (CDP-DG). The resulting compound reacts with a glycerol 3-phosphate through a CDP-diacylglycerol-glycerol-3-phosphate 3-phosphatidyltransferase resulting in the release of cytidine monophosphate and phosphatidylglycerophosphate (PGP). PGP reacts with phosphatidylglycerophosphatase GEP4 resulting in the release of phosphatidylglycerol (PG). PG reacts with a CDP-DG through a cardiolipin synthase resulting in the release of CL and cytidine monophosphate. Cardiolipin remodelling begins with the removal of an acyl chain to form 1-monolysocardiolipin (1-MLCL) via the lipase Cld1p. This is followed by the enzyme Taz1p transferring an acyl chain from a phospholipid (e.g. phosphatidylcholine) to reform cardiolipin.

Reactions:
1. Hydrogen Ion + Glycerone phosphate + NADPH => NADP + Glycerol 3-phosphate
2. (2E)-Hexadecenoyl-CoA + Glycerol 3-phosphate => Coenzyme A + 1-palmitoylglycerol 3-phosphate; catalysed by Glycerol-3-phosphate O-acyltransferase (GPT2, SCT1)
3. Palmityl-CoA + 1-palmitoylglycerol 3-phosphate => Coenzyme A + PA(14:1(11Z)/16:0); catalysed by oleoyl-CoA: lysophosphatidate acyltransferase (LOA1, ALE1, TGL4, SLC1, TGL5)
4. Transport: PA(14:1(11Z)/16:0) [Mitochondrial Outer Membrane] => PA(14:1(11Z)/16:0) [Inner Membrane]; transporter: Ups1/Mdm35p heterodimer (UPS1, MDM35)
5. Transport: PA(14:1(11Z)/16:0) [Endoplasmic Reticulum] => PA(14:1(11Z)/16:0) [Mitochondrial Outer Membrane]; transporter: ERMES COMPLEX (MMM1, MDM12, MDM10, MDM34)
6. PA(14:1(11Z)/16:0) + Cytidine triphosphate + Hydrogen Ion => CDP-DG(14:1(11Z)/16:0) + Pyrophosphate; catalysed by Phosphatidate cytidylyltransferase (CDS1, TAM41); EC 2.7.7.41
7. CDP-DG(14:1(11Z)/16:0) + Glycerol 3-phosphate => Cytidine monophosphate + PGP(14:1(11Z)/16:0) + Hydrogen Ion; catalysed by CDP-diacylglycerol--glycerol-3-phosphate 3-phosphatidyltransferase (PGS1); EC 2.7.8.5
8. Water + PGP(14:1(11Z)/16:0) => PG(14:1(11Z)/16:0) + Phosphate; catalysed by Phosphatidylglycerophosphatase GEP4, mitochondrial (GEP4); EC 3.1.3.27
9. CDP-DG(16:1(9Z)/24:1(9Z)) + PG(14:1(11Z)/16:0) => Cytidine monophosphate + Hydrogen Ion + CL(14:1(11Z)/16:0/16:1(9Z)/24:1(9Z)); catalysed by Cardiolipin synthase (CMP-forming) (CRD1); EC 2.7.8.41
10. CL(14:1(11Z)/16:0/16:1(9Z)/24:1(9Z)) => CL(14:1(11Z)/16:0/16:1(9Z)/24:1(9Z)) (the change is not specified)
11. CL(14:1(11Z)/16:0/16:1(9Z)/24:1(9Z)) => 1-MLCL(0:0/16:0/16:0/16:0); catalysed by lipase Cldp1 (CENPK1137D_3078)
12. 1-MLCL(0:0/16:0/16:0/16:0) => 2-MLCL(16:0/16:0/16:0/0:0)
13. 2-MLCL(16:0/16:0/16:0/0:0) => 2-MLCL(16:0/16:0/16:0/0:0) (the change is not specified)
14. 2-MLCL(16:0/16:0/16:0/0:0) => CL(14:1(11Z)/16:0/16:1(9Z)/24:1(9Z)); catalysed by transacylase Taz1p (CENPK1137D_1833)

Proteins:
Glycerol-3-phosphate O-acyltransferase 2 (GPT2, P36148); Glycerol-3-phosphate O-acyltransferase 1 (SCT1, P32784); acyl-CoA:lyso-phospholipid acyltransferase (ALE1, Q08548); Probable 1-acyl-sn-glycerol-3-phosphate acyltransferase (SLC1, P33333); Lipase 4 (TGL4, P36165); Lysophosphatidic acid:oleoyl-CoA acyltransferase 1 (LOA1, Q06508); Lipase 5 (TGL5, Q12043); CDP-diacylglycerol--glycerol-3-phosphate 3-phosphatidyltransferase (PGS1, P25578); Phosphatidate cytidylyltransferase, mitochondrial (TAM41, P53230); Phosphatidylglycerophosphatase GEP4, mitochondrial (GEP4, P38812); Protein UPS1, mitochondrial (UPS1, Q05776); Mitochondrial distribution and morphology protein 34 (MDM34, P53083); Phosphatidate cytidylyltransferase (CDS1, P38221); Mitochondrial distribution and morphology protein 35 (MDM35, O60200); Maintenance of mitochondrial morphology protein 1 (MMM1, P41800); Mitochondrial distribution and morphology protein 10 (MDM10, P18409); Mitochondrial distribution and morphology protein 12 (MDM12, Q92328); Cardiolipin synthase (CMP-forming) (CRD1, Q07560); lipase Cldp1 (CENPK1137D_3078, N1P9W4); transacylase Taz1p (CENPK1137D_1833, N1NWI7)

Metabolites:
(2E)-Hexadecenoyl-CoA; 1-MLCL(0:0/16:0/16:0/16:0); 1-palmitoylglycerol 3-phosphate; 2-MLCL(16:0/16:0/16:0/0:0); CDP-DG(14:1(11Z)/16:0); CDP-DG(16:1(9Z)/24:1(9Z)); CL(14:1(11Z)/16:0/16:1(9Z)/24:1(9Z)); Coenzyme A; Cytidine monophosphate; Cytidine triphosphate; Glycerol 3-phosphate; Glycerone phosphate; Hydrogen Ion; NADP; NADPH; PA(14:1(11Z)/16:0); PG(14:1(11Z)/16:0); PGP(14:1(11Z)/16:0); Palmityl-CoA; Phosphate; Pyrophosphate; Water